A KEGG organism pathway
Organism: Dyadobacter chenwenxiniae (Prokaryotes > Bacteria > Bacteroidota > Dyadobacter)
Derived from the reference map by orthology, which does not show that the pathway is active here.

[Reaction sequence 1]
Step 1: beta-D-Glucose 6-phosphate => D-Glucono-1,5-lactone 6-phosphate. beta-D-Glucose 6-phosphate + NADP+ <=> D-Glucono-1,5-lactone 6-phosphate + NADPH + H+ (R02736, EC 1.1.1.363, 1.1.1.49). Catalysed by glucose-6-phosphate 1-dehydrogenase: zwf (MUK70_15755). Alternatively: beta-D-Glucose 6-phosphate + NAD+ <=> D-Glucono-1,5-lactone 6-phosphate + NADH + H+ (R10907, EC 1.1.1.363). Catalysed by glucose-6-phosphate 1-dehydrogenase: zwf.
Step 2: D-Glucono-1,5-lactone 6-phosphate => 6-Phospho-D-gluconate. D-Glucono-1,5-lactone 6-phosphate + H2O <=> 6-Phospho-D-gluconate (R02035, EC 3.1.1.31). Catalysed by 6-phosphogluconolactonase: pgl (MUK70_15750); 6-phosphogluconolactonase: MUK70_12335, MUK70_27310.
Step 3: 6-Phospho-D-gluconate => D-Ribulose 5-phosphate. 6-Phospho-D-gluconate + NADP+ <=> D-Ribulose 5-phosphate + CO2 + NADPH + H+ (R01528, EC 1.1.1.44). Catalysed by 6-phosphogluconate dehydrogenase: gndA (MUK70_15760). Alternatively: 6-Phospho-D-gluconate + NAD+ <=> D-Ribulose 5-phosphate + CO2 + NADH + H+ (R10221, EC 1.1.1.343). Catalysed by 6-phosphogluconate dehydrogenase: gndA.
Step 4: D-Ribulose 5-phosphate <=> D-Xylulose 5-phosphate (R01529, EC 5.1.3.1). Catalysed by ribulose-phosphate 3-epimerase: rpe (MUK70_16210).
Step 5: From the product of step 3: D-Ribulose 5-phosphate <=> D-Ribose 5-phosphate. D-Ribose 5-phosphate <=> D-Ribulose 5-phosphate (R01056, EC 5.3.1.6). Catalysed by ribose 5-phosphate isomerase B: MUK70_02530, rpiB (MUK70_17380).
Step 6: D-Ribose 5-phosphate + D-Xylulose 5-phosphate <=> Sedoheptulose 7-phosphate + D-Glyceraldehyde 3-phosphate. Sedoheptulose 7-phosphate + D-Glyceraldehyde 3-phosphate <=> D-Ribose 5-phosphate + D-Xylulose 5-phosphate (R01641, EC 2.2.1.1). Catalysed by transketolase: MUK70_09670, MUK70_09675, MUK70_16230, MUK70_16250, MUK70_28280.
Step 7: Sedoheptulose 7-phosphate + D-Glyceraldehyde 3-phosphate <=> D-Erythrose 4-phosphate + D-Fructose 6-phosphate (R08575, EC 2.2.1.2). Catalysed by transaldolase: tal (MUK70_14385), fsa (MUK70_16530).
Step 8: D-Erythrose 4-phosphate + D-Xylulose 5-phosphate <=> D-Fructose 6-phosphate + D-Glyceraldehyde 3-phosphate. D-Fructose 6-phosphate + D-Glyceraldehyde 3-phosphate <=> D-Erythrose 4-phosphate + D-Xylulose 5-phosphate (R01067, EC 2.2.1.1). Catalysed by transketolase: MUK70_09670, MUK70_09675, MUK70_16230, MUK70_16250, MUK70_28280.
Step 9: D-Fructose 6-phosphate <=> alpha-D-Glucose 6-phosphate. alpha-D-Glucose 6-phosphate <=> D-Fructose 6-phosphate (R13199, EC 5.3.1.9). Catalysed by glucose-6-phosphate isomerase: pgi (MUK70_09315).
Step 10: alpha-D-Glucose 6-phosphate <=> beta-D-Glucose 6-phosphate (R02739, EC 5.3.1.9). Catalysed by glucose-6-phosphate isomerase: pgi.

[Reaction sequence 2]
Step 1: alpha-D-Glucose => alpha-D-Glucose 6-phosphate. ATP + alpha-D-Glucose <=> ADP + alpha-D-Glucose 6-phosphate (R01786, EC 2.7.1.2). Catalysed by glucokinase: MUK70_22760.
Step 2: alpha-D-Glucose 6-phosphate <=> D-Fructose 6-phosphate. Reaction R13199 (pgi), as in step 9 of reaction sequence 1.
Step 3: D-Fructose 6-phosphate => D-Fructose 1,6-bisphosphate. ATP + D-Fructose 6-phosphate <=> ADP + D-Fructose 1,6-bisphosphate (R00756, EC 2.7.1.11). Catalysed by 6-phosphofructokinase 2: MUK70_19310.
Step 4: D-Fructose 1,6-bisphosphate <=> Glycerone phosphate + D-Glyceraldehyde 3-phosphate (R01068, EC 4.1.2.13). Catalysed by fructose-bisphosphate aldolase, class II: MUK70_13720, fbaA (MUK70_29540).
Step 5: Glycerone phosphate <=> D-Glyceraldehyde 3-phosphate. D-Glyceraldehyde 3-phosphate <=> Glycerone phosphate (R01015, EC 5.3.1.1). Catalysed by triosephosphate isomerase (TIM): tpiA (MUK70_23195).
Step 6: D-Glyceraldehyde 3-phosphate <=> 3-Phospho-D-glyceroyl phosphate. D-Glyceraldehyde 3-phosphate + Orthophosphate + NAD+ <=> 3-Phospho-D-glyceroyl phosphate + NADH + H+ (R01061, EC 1.2.1.12). Catalysed by glyceraldehyde 3-phosphate dehydrogenase (phosphorylating): gap (MUK70_07205), MUK70_13440.
Step 7: 3-Phospho-D-glyceroyl phosphate <=> 3-Phospho-D-glycerate. ATP + 3-Phospho-D-glycerate <=> ADP + 3-Phospho-D-glyceroyl phosphate (R01512, EC 2.7.2.3). Catalysed by phosphoglycerate kinase: MUK70_29490.
Step 8: 3-Phospho-D-glycerate <=> 2-Phospho-D-glycerate. 2-Phospho-D-glycerate <=> 3-Phospho-D-glycerate (R01518, EC 5.4.2.12). Catalysed by 2,3-bisphosphoglycerate-independent phosphoglycerate mutase: gpmI (MUK70_20270).
Step 9: 2-Phospho-D-glycerate <=> Phosphoenolpyruvate. 2-Phospho-D-glycerate <=> Phosphoenolpyruvate + H2O (R00658, EC 4.2.1.11). Catalysed by enolase 1/2/3: eno (MUK70_20280).
Step 10: Phosphoenolpyruvate => Pyruvate. ATP + Pyruvate <=> ADP + Phosphoenolpyruvate (R00200, EC 2.7.1.40). Catalysed by pyruvate kinase: pyk (MUK70_25925).

[Reaction sequence 3]
Step 1: Acetyl-CoA + Oxaloacetate <=> Citrate. Citrate + CoA <=> Acetyl-CoA + H2O + Oxaloacetate (R00351, EC 2.3.3.1). Catalysed by citrate synthase: MUK70_06600.
Step 2: Citrate => Isocitrate. Citrate <=> cis-Aconitate + H2O (R01325, EC 4.2.1.3). Catalysed by aconitate hydratase 2 / 2-methylisocitrate dehydratase: MUK70_09205; aconitate hydratase A / 2-methylisocitrate dehydratase: MUK70_09200. Then: Isocitrate <=> cis-Aconitate + H2O (R01900, EC 4.2.1.3). Catalysed by aconitate hydratase 2 / 2-methylisocitrate dehydratase: MUK70_09205; aconitate hydratase A / 2-methylisocitrate dehydratase: MUK70_09200. Alternatively: Citrate <=> Isocitrate (R01324, EC 4.2.1.3). Catalysed by aconitate hydratase 2 / 2-methylisocitrate dehydratase: MUK70_09205; aconitate hydratase A / 2-methylisocitrate dehydratase: MUK70_09200.
Step 3: Isocitrate => 2-Oxoglutarate. Isocitrate + NADP+ <=> Oxalosuccinate + NADPH + H+ (R01899, EC 1.1.1.42). Catalysed by isocitrate dehydrogenase: MUK70_23935. Then: Oxalosuccinate <=> 2-Oxoglutarate + CO2 (R00268, EC 1.1.1.42). Catalysed by isocitrate dehydrogenase: MUK70_23935. Alternatively: Isocitrate + NADP+ <=> 2-Oxoglutarate + CO2 + NADPH + H+ (R00267, EC 1.1.1.42). Catalysed by isocitrate dehydrogenase: MUK70_23935.
Step 4: 2-Oxoglutarate + Enzyme N6-(lipoyl)lysine => [Dihydrolipoyllysine-residue succinyltransferase] S-succinyldihydrolipoyllysine. 2-Oxoglutarate + Thiamin diphosphate <=> 3-Carboxy-1-hydroxypropyl-ThPP + CO2 (R00621, EC 1.2.4.2). Catalysed by 2-oxoglutarate dehydrogenase E1 component: MUK70_30515. Then: 3-Carboxy-1-hydroxypropyl-ThPP + Enzyme N6-(lipoyl)lysine <=> [Dihydrolipoyllysine-residue succinyltransferase] S-succinyldihydrolipoyllysine + Thiamin diphosphate (R03316, EC 1.2.4.2). Catalysed by 2-oxoglutarate dehydrogenase E1 component: MUK70_30515. Alternatively: 2-Oxoglutarate + Enzyme N6-(lipoyl)lysine <=> [Dihydrolipoyllysine-residue succinyltransferase] S-succinyldihydrolipoyllysine + CO2 (R01700, EC 1.2.4.2). Catalysed by 2-oxoglutarate dehydrogenase E1 component: MUK70_30515.
Step 5: [Dihydrolipoyllysine-residue succinyltransferase] S-succinyldihydrolipoyllysine => Succinyl-CoA + Enzyme N6-(dihydrolipoyl)lysine. Succinyl-CoA + Enzyme N6-(dihydrolipoyl)lysine <=> CoA + [Dihydrolipoyllysine-residue succinyltransferase] S-succinyldihydrolipoyllysine (R02570, EC 2.3.1.61). Catalysed by 2-oxoglutarate dehydrogenase E2 component (dihydrolipoamide succinyltransferase): MUK70_08685, odhB (MUK70_30520).
Step 6: Enzyme N6-(dihydrolipoyl)lysine => Enzyme N6-(lipoyl)lysine. Enzyme N6-(dihydrolipoyl)lysine + NAD+ <=> Enzyme N6-(lipoyl)lysine + NADH + H+ (R07618, EC 1.8.1.4). Catalysed by dihydrolipoyl dehydrogenase: lpdA (MUK70_22585).
Step 7: Succinyl-CoA <=> Succinate. ATP + Succinate + CoA <=> ADP + Orthophosphate + Succinyl-CoA (R00405, EC 6.2.1.5). Catalysed by succinyl-CoA synthetase alpha subunit: sucD (MUK70_28395); succinyl-CoA synthetase beta subunit: sucC (MUK70_29300).
Step 8: Succinate <=> Fumarate. Quinone + Succinate <=> Hydroquinone + Fumarate (R02164, EC 1.3.5.1). Catalysed by succinate dehydrogenase flavoprotein subunit: MUK70_22700; succinate dehydrogenase iron-sulfur subunit: MUK70_22695; succinate dehydrogenase cytochrome b subunit: MUK70_22705.
Step 9: Fumarate <=> (S)-Malate. (S)-Malate <=> Fumarate + H2O (R01082, EC 4.2.1.2). Catalysed by fumarate hydratase, class II: fumC (MUK70_28870).
Step 10: (S)-Malate => Oxaloacetate. (S)-Malate + NAD+ <=> Oxaloacetate + NADH + H+ (R00342, EC 1.1.1.37). Catalysed by malate dehydrogenase: mdh (MUK70_19830). Alternatively: (S)-Malate + Quinone <=> Oxaloacetate + Hydroquinone (R00361, EC 1.1.5.4). Catalysed by malate dehydrogenase (quinone): MUK70_19470.

[Reaction sequence 4]
Step 1: Glycine + Lipoylprotein <=> [Protein]-S8-aminomethyldihydrolipoyllysine + CO2 (R03425, EC 1.4.4.2). Catalysed by glycine cleavage system P protein (glycine dehydrogenase): gcvP (MUK70_22200).
Step 2: [Protein]-S8-aminomethyldihydrolipoyllysine + Tetrahydrofolate <=> Dihydrolipoylprotein + 5,10-Methylenetetrahydrofolate + Ammonia (R04125, EC 2.1.2.10). Catalysed by glycine cleavage system T protein (aminomethyltransferase): gcvT (MUK70_19415).
Step 3: Dihydrolipoylprotein => Lipoylprotein. Dihydrolipoylprotein + NAD+ <=> Lipoylprotein + NADH + H+ (R03815, EC 1.8.1.4). Catalysed by dihydrolipoyl dehydrogenase: lpdA.
Step 4: From the substrate of step 2: Glycine + Tetrahydrofolate => Ammonia + 5,10-Methylenetetrahydrofolate. Glycine + Tetrahydrofolate + NAD+ <=> 5,10-Methylenetetrahydrofolate + Ammonia + CO2 + NADH + H+ (R01221, EC 1.4.1.27). Catalysed by glycine cleavage system P protein (glycine dehydrogenase): gcvP; dihydrolipoyl dehydrogenase: lpdA; glycine cleavage system T protein (aminomethyltransferase): gcvT; glycine cleavage system H protein: gcvH (MUK70_19795).

[Reaction sequence 5]
Step 1: L-Serine => O-Acetyl-L-serine. L-Serine + Acetyl-CoA <=> O-Acetyl-L-serine + CoA (R00586, EC 2.3.1.30). Catalysed by serine O-acetyltransferase: MUK70_02420, MUK70_04875.
Step 2: O-Acetyl-L-serine + Hydrogen sulfide => L-Cysteine. O-Acetyl-L-serine + Hydrogen sulfide <=> L-Cysteine + Acetate (R00897, EC 2.5.1.47). Catalysed by cysteine synthase: MUK70_02995.

[Reaction sequence 6]
Step 1: Acetyl-CoA <=> Acetyl phosphate. Acetyl-CoA + Orthophosphate <=> CoA + Acetyl phosphate (R00230, EC 2.3.1.8). Catalysed by phosphate acetyltransferase: pta (MUK70_30215).
Step 2: Acetyl phosphate <=> Acetate. ATP + Acetate <=> ADP + Acetyl phosphate (R00315, EC 2.7.2.1). Catalysed by acetate kinase: MUK70_30220.

[Reaction sequence 7 (genes listed for only part of it)]
Step 1: CO2 + D-Ribulose 1,5-bisphosphate => 3-Phospho-D-glycerate. Reaction R00024. No gene is listed for this step.
Step 2: 3-Phospho-D-glycerate <=> 3-Phospho-D-glyceroyl phosphate. Reaction R01512 (MUK70_29490), as in step 7 of reaction sequence 2.
Step 3: 3-Phospho-D-glyceroyl phosphate <=> D-Glyceraldehyde 3-phosphate. Reaction R01061 (gap, MUK70_13440), as in step 6 of reaction sequence 2.
Step 4: D-Glyceraldehyde 3-phosphate <=> Glycerone phosphate. Reaction R01015 (tpiA), as in step 5 of reaction sequence 2.
Step 5: D-Glyceraldehyde 3-phosphate + Glycerone phosphate <=> D-Fructose 1,6-bisphosphate. Reaction R01068 (MUK70_13720, fbaA), as in step 4 of reaction sequence 2.
Step 6: D-Fructose 1,6-bisphosphate => D-Fructose 6-phosphate. D-Fructose 1,6-bisphosphate + H2O <=> D-Fructose 6-phosphate + Orthophosphate (R00762, EC 3.1.3.11). Catalysed by fructose-1,6-bisphosphatase I: fbp (MUK70_09640).
Step 7: D-Fructose 6-phosphate + D-Glyceraldehyde 3-phosphate <=> D-Erythrose 4-phosphate + D-Xylulose 5-phosphate. Reaction R01067 (MUK70_09670, MUK70_09675, MUK70_16230, MUK70_16250, MUK70_28280), as in step 8 of reaction sequence 1.
Step 8: D-Erythrose 4-phosphate + Glycerone phosphate => Sedoheptulose 1,7-bisphosphate. Sedoheptulose 1,7-bisphosphate <=> Glycerone phosphate + D-Erythrose 4-phosphate (R01829, EC 4.1.2.13). Catalysed by fructose-bisphosphate aldolase, class II: MUK70_13720, fbaA.
Step 9: From the product of step 7: D-Erythrose 4-phosphate + D-Fructose 6-phosphate <=> Sedoheptulose 7-phosphate + D-Glyceraldehyde 3-phosphate. Reaction R08575 (tal, fsa), as in step 7 of reaction sequence 1.
Step 10: From the product of step 8: Sedoheptulose 1,7-bisphosphate => Sedoheptulose 7-phosphate. Reaction R01845. No gene is listed for this step.
Step 11: Sedoheptulose 7-phosphate + D-Glyceraldehyde 3-phosphate <=> D-Ribose 5-phosphate + D-Xylulose 5-phosphate. Reaction R01641 (MUK70_09670, MUK70_09675, MUK70_16230, MUK70_16250, MUK70_28280), as in step 6 of reaction sequence 1.
Step 12: D-Ribose 5-phosphate <=> D-Ribulose 5-phosphate. Reaction R01056 (MUK70_02530, rpiB), as in step 5 of reaction sequence 1.
Step 13: From the product of step 11: D-Xylulose 5-phosphate <=> D-Ribulose 5-phosphate. Reaction R01529 (rpe), as in step 4 of reaction sequence 1.
Step 14: D-Ribulose 5-phosphate => D-Ribulose 1,5-bisphosphate. Reaction R01523. No gene is listed for this step.

[Reaction sequence 8 (genes listed for only part of it)]
Step 1: Glycine => L-Serine. 5,10-Methylenetetrahydrofolate + Glycine + H2O <=> Tetrahydrofolate + L-Serine (R00945, EC 2.1.2.1). Catalysed by glycine hydroxymethyltransferase: MUK70_23290.
Step 2: L-Serine => Hydroxypyruvate. Reaction R00588. No gene is listed for this step.
Step 3: Hydroxypyruvate => D-Glycerate. D-Glycerate + NAD+ <=> Hydroxypyruvate + NADH + H+ (R01388, EC 1.1.1.29). Catalysed by glycerate dehydrogenase: MUK70_20980.
Step 4: D-Glycerate => 2-Phospho-D-glycerate. Reaction R08572. No gene is listed for this step.
Step 5: 2-Phospho-D-glycerate <=> Phosphoenolpyruvate. Reaction R00658 (eno), as in step 9 of reaction sequence 2.
Step 6: Phosphoenolpyruvate => Oxaloacetate. Orthophosphate + Oxaloacetate <=> H2O + Phosphoenolpyruvate + CO2 (R00345, EC 4.1.1.31). Catalysed by phosphoenolpyruvate carboxylase: MUK70_22910.
Step 7: Oxaloacetate <=> (S)-Malate. Reaction R00342 (mdh), as in step 10 of reaction sequence 3.
Step 8: (S)-Malate => L-Malyl-CoA. Reaction R01256. No gene is listed for this step.
Step 9: L-Malyl-CoA <=> Glyoxylate. Reaction R00473. No gene is listed for this step.
Step 10: Glyoxylate => Glycine. Reaction R00588. No gene is listed for this step.

[Reaction sequence 9 (genes listed for only part of it)]
Step 1: D-Gluconic acid => 2-Dehydro-3-deoxy-D-gluconate. Reaction R01538. No gene is listed for this step.
Step 2: 2-Dehydro-3-deoxy-D-gluconate => 2-Dehydro-3-deoxy-6-phospho-D-gluconate. ATP + 2-Dehydro-3-deoxy-D-gluconate <=> ADP + 2-Dehydro-3-deoxy-6-phospho-D-gluconate (R01541, EC 2.7.1.45). Catalysed by 2-dehydro-3-deoxygluconokinase: MUK70_21945.
Step 3: 2-Dehydro-3-deoxy-6-phospho-D-gluconate <=> D-Glyceraldehyde 3-phosphate + Pyruvate (R05605, EC 4.1.2.14). Catalysed by 2-dehydro-3-deoxyphosphogluconate aldolase / (4S)-4-hydroxy-2-oxoglutarate aldolase: MUK70_01860, MUK70_21940.
Step 4: D-Glyceraldehyde 3-phosphate <=> 3-Phospho-D-glyceroyl phosphate. Reaction R01061 (gap, MUK70_13440), as in step 6 of reaction sequence 2.
Step 5: 3-Phospho-D-glyceroyl phosphate <=> 3-Phospho-D-glycerate. Reaction R01512 (MUK70_29490), as in step 7 of reaction sequence 2.

[Reaction sequence 10]
Step 1: Propanoyl-CoA => (S)-Methylmalonyl-CoA. ATP + Propanoyl-CoA + HCO3- <=> ADP + Orthophosphate + (S)-Methylmalonyl-CoA (R01859, EC 6.4.1.3). Catalysed by propionyl-CoA carboxylase beta subunit: MUK70_28075.
Step 2: (S)-Methylmalonyl-CoA => (R)-Methylmalonyl-CoA. (R)-Methylmalonyl-CoA <=> (S)-Methylmalonyl-CoA (R02765, EC 5.1.99.1). Catalysed by methylmalonyl-CoA/ethylmalonyl-CoA epimerase: mce (MUK70_26915).
Step 3: (R)-Methylmalonyl-CoA <=> Succinyl-CoA (R00833, EC 5.4.99.2). Catalysed by methylmalonyl-CoA mutase: scpA (MUK70_30760), MUK70_30765.

[Reaction sequence 11 (genes listed for only part of it)]
Step 1: 3-Phospho-D-glycerate => 3-Phosphonooxypyruvate. 3-Phospho-D-glycerate + NAD+ <=> 3-Phosphonooxypyruvate + NADH + H+ (R01513, EC 1.1.1.95). Catalysed by D-3-phosphoglycerate dehydrogenase / 2-oxoglutarate reductase: MUK70_08855, serA (MUK70_18395).
Step 2: 3-Phosphonooxypyruvate => O-Phospho-L-serine. O-Phospho-L-serine + 2-Oxoglutarate <=> 3-Phosphonooxypyruvate + L-Glutamate (R04173, EC 2.6.1.52). Catalysed by phosphoserine aminotransferase: MUK70_18390.
Step 3: O-Phospho-L-serine => L-Serine. Reaction R00582. No gene is listed for this step.

[Further reactions]
  Acetyl-CoA => Malonyl-CoA. ATP + Acetyl-CoA + HCO3- <=> ADP + Orthophosphate + Malonyl-CoA (R00742, EC 6.4.1.2). Catalysed by acetyl-CoA carboxylase, biotin carboxylase subunit: accC (MUK70_21815); acetyl-CoA carboxylase carboxyl transferase subunit alpha: MUK70_14030; acetyl-CoA carboxylase carboxyl transferase subunit beta: accD (MUK70_25020); acetyl-CoA carboxylase biotin carboxyl carrier protein: accB (MUK70_21810).
  (S)-3-Hydroxybutanoyl-CoA <=> Acetoacetyl-CoA. (S)-3-Hydroxybutanoyl-CoA + NAD+ <=> Acetoacetyl-CoA + NADH + H+ (R01975, EC 1.1.1.35). Catalysed by 3-hydroxyacyl-CoA dehydrogenase: MUK70_24410.
  Acetoacetyl-CoA <=> Acetyl-CoA. 2 Acetyl-CoA <=> CoA + Acetoacetyl-CoA (R00238, EC 2.3.1.9). Catalysed by acetyl-CoA C-acetyltransferase: MUK70_12310.
  (2S)-Ethylmalonyl-CoA <=> (2R)-Ethylmalonyl-CoA (R09979, EC 5.1.99.1). Catalysed by methylmalonyl-CoA/ethylmalonyl-CoA epimerase: mce.
  Hydrogen peroxide => Oxygen. 2 Hydrogen peroxide <=> Oxygen + 2 H2O (R00009, EC 1.11.1.6). Catalysed by catalase: MUK70_05930, MUK70_10755.
  Acetate => Acetyl-CoA. ATP + Acetate + CoA <=> AMP + Diphosphate + Acetyl-CoA (R00235, EC 6.2.1.1). Catalysed by acetyl-CoA synthetase: acs (MUK70_16785).
  10-Formyltetrahydrofolate => 5,10-Methenyltetrahydrofolate. 5,10-Methenyltetrahydrofolate + H2O <=> 10-Formyltetrahydrofolate + H+ (R01655, EC 3.5.4.9). Catalysed by methylenetetrahydrofolate dehydrogenase (NADP+) / methenyltetrahydrofolate cyclohydrolase: MUK70_09220.
  5,10-Methenyltetrahydrofolate => 5,10-Methylenetetrahydrofolate. 5,10-Methylenetetrahydrofolate + NADP+ <=> 5,10-Methenyltetrahydrofolate + NADPH (R01220, EC 1.5.1.5). Catalysed by methylenetetrahydrofolate dehydrogenase (NADP+) / methenyltetrahydrofolate cyclohydrolase: MUK70_09220.
  5,10-Methylenetetrahydrofolate => 5-Methyltetrahydrofolate. 5-Methyltetrahydrofolate + NAD+ <=> 5,10-Methylenetetrahydrofolate + NADH + H+ (R07168, EC 1.5.1.54). Catalysed by methylenetetrahydrofolate reductase (NADH): metF (MUK70_29735).
  3-Oxopropanoate => Acetyl-CoA. 3-Oxopropanoate + CoA + NAD+ <=> Acetyl-CoA + CO2 + NADH + H+ (R00705, EC 1.2.1.18, 1.2.1.27). Catalysed by malonate-semialdehyde dehydrogenase (acetylating) / methylmalonate-semialdehyde dehydrogenase: MUK70_13705.
  3-Oxopropanoate => Acetyl-CoA. 3-Oxopropanoate + CoA + NADP+ <=> Acetyl-CoA + CO2 + NADPH + H+ (R00706, EC 1.2.1.18). Catalysed by malonate-semialdehyde dehydrogenase (acetylating) / methylmalonate-semialdehyde dehydrogenase: MUK70_13705.
  (S)-Malate <=> Pyruvate + CO2. (S)-Malate + NADP+ <=> Pyruvate + CO2 + NADPH + H+ (R00216, EC 1.1.1.40). Catalysed by malate dehydrogenase (oxaloacetate-decarboxylating)(NADP+): MUK70_02445.
  D-Ribose 5-phosphate <=> 5-Phospho-alpha-D-ribose 1-diphosphate. ATP + D-Ribose 5-phosphate <=> AMP + 5-Phospho-alpha-D-ribose 1-diphosphate (R01049, EC 2.7.6.1). Catalysed by ribose-phosphate pyrophosphokinase: MUK70_08845.
  2-Oxoglutarate <=> L-Glutamate. L-Glutamate + NADP+ + H2O <=> 2-Oxoglutarate + Ammonia + NADPH + H+ (R00248, EC 1.4.1.3). Catalysed by glutamate dehydrogenase (NAD(P)+): MUK70_25790.
  (Z)-But-2-ene-1,2,3-tricarboxylate <=> (2S,3R)-3-Hydroxybutane-1,2,3-tricarboxylate. (2S,3R)-3-Hydroxybutane-1,2,3-tricarboxylate <=> (Z)-But-2-ene-1,2,3-tricarboxylate + H2O (R04425, EC 4.2.1.99). Catalysed by aconitate hydratase 2 / 2-methylisocitrate dehydratase: MUK70_09205; aconitate hydratase A / 2-methylisocitrate dehydratase: MUK70_09200.
  Pyruvate => Acetyl-CoA. Pyruvate + CoA + NAD+ <=> Acetyl-CoA + CO2 + NADH + H+ (R00209, EC 1.2.1.104). Catalysed by pyruvate dehydrogenase E1 component subunit alpha: pdhA (MUK70_23105); pyruvate dehydrogenase E1 component subunit beta: MUK70_24895; dihydrolipoyl dehydrogenase: lpdA; pyruvate dehydrogenase E2 component (dihydrolipoyllysine-residue acetyltransferase): MUK70_14005.
  (S)-3-Hydroxybutanoyl-CoA <=> Acetoacetyl-CoA. (S)-3-Hydroxybutanoyl-CoA + NADP+ <=> Acetoacetyl-CoA + NADPH + H+ (R01976, EC 1.1.1.157). Catalysed by 3-hydroxybutyryl-CoA dehydrogenase: MUK70_15855.
  D-Glyceraldehyde 3-phosphate => 3-Phospho-D-glycerate. D-Glyceraldehyde 3-phosphate + NADP+ + H2O <=> 3-Phospho-D-glycerate + NADPH + H+ (R01058, EC 1.2.1.9). Catalysed by glyceraldehyde-3-phosphate dehydrogenase (NADP+): MUK70_12965.
  2-Oxoglutarate => Succinyl-CoA. 2-Oxoglutarate + CoA + NAD+ <=> Succinyl-CoA + CO2 + NADH + H+ (R08549, EC 1.2.1.105). Catalysed by 2-oxoglutarate dehydrogenase E1 component: MUK70_30515; dihydrolipoyl dehydrogenase: lpdA; 2-oxoglutarate dehydrogenase E2 component (dihydrolipoamide succinyltransferase): MUK70_08685, odhB.
  alpha-D-Glucose 6-phosphate <=> beta-D-Fructose 6-phosphate (R02740, EC 5.3.1.9). Catalysed by glucose-6-phosphate isomerase: pgi.
  L-Serine => Ammonia + Pyruvate. L-Serine <=> Pyruvate + Ammonia (R00220, EC 4.3.1.17, 4.3.1.19). Catalysed by L-serine dehydratase: MUK70_30535; threonine dehydratase: ilvA (MUK70_24165).
  D-Gluconic acid => 6-Phospho-D-gluconate. ATP + D-Gluconic acid <=> ADP + 6-Phospho-D-gluconate (R01737, EC 2.7.1.12). Catalysed by gluconokinase: MUK70_17765.
  Formaldehyde => Formate. Formaldehyde + NAD+ + H2O <=> Formate + NADH + H+ (R00604, EC 1.2.1.46). Catalysed by glutathione-independent formaldehyde dehydrogenase: fdhA (MUK70_29675).
  Links beta-D-Glucose and D-Glucono-1,5-lactone. beta-D-Glucose + NAD+ <=> D-Glucono-1,5-lactone + NADH + H+ (R01520, EC 1.1.1.47). Catalysed by glucose 1-dehydrogenase: MUK70_09300.
  D-Glucono-1,5-lactone => D-Gluconic acid. D-Glucono-1,5-lactone + H2O <=> D-Gluconic acid (R01519, EC 3.1.1.17). Catalysed by gluconolactonase: MUK70_12290, MUK70_18085.
  Links beta-D-Glucose and D-Glucono-1,5-lactone. beta-D-Glucose + NADP+ <=> D-Glucono-1,5-lactone + NADPH + H+ (R01521, EC 1.1.1.47). Catalysed by glucose 1-dehydrogenase: MUK70_09300.

This pathway is Carbon metabolism - Dyadobacter chenwenxiniae.
KEGG pathway dcn01200
Class: Pathway map

[Modules complete in this genome]
  Cysteine biosynthesis, serine => cysteine (M00021)
  Citrate cycle, first carbon oxidation, oxaloacetate => 2-oxoglutarate (M00010)
  Citrate cycle, second carbon oxidation, 2-oxoglutarate => oxaloacetate (M00011)
  Glycolysis, core module involving three-carbon compounds (M00002)
  Pentose phosphate pathway (Pentose phosphate cycle) (M00004)
  PRPP biosynthesis, ribose-5P => PRPP (M00005)
  Pentose phosphate pathway, oxidative phase, glucose-6P => ribulose-5P (M00006)
  Glycolysis (Embden-Meyerhof pathway), glucose => pyruvate (M00001)
  Pentose phosphate pathway, non-oxidative phase, fructose-6P => ribose-5P (M00007)
  Citrate cycle (TCA cycle, Krebs cycle) (M00009)
  Glycine cleavage system (M00621)
  Phosphate acetyltransferase-acetate kinase pathway, acetyl-CoA => acetate (M00579)
  CAM (Crassulacean acid metabolism), dark (M00168)
  Pyruvate oxidation, pyruvate => acetyl-CoA (M00307)
